Bacterial chemotaxis - Listeria monocytogenes ATCC 19117 (serotype 4d)
KEGG pathway lmoa02030
Organism: Listeria monocytogenes ATCC 19117 (serotype 4d) (Prokaryotes > Bacteria > Bacilli > Listeria)
The steps and any description are KEGG's general ones. This genome's genes are matched to them by orthology.
Class: Cellular Processes > Cell motility

## Interactions and regulation (reference wiring, genes placed by orthology)
- cheA activates cheY and cheV by phosphorylation.
- cheY acts indirectly on the complex of fliN-1/fliN-2/LMOATCC19117_0736 [fliN] + fliM + fliG.
- The complex of fliN-1/fliN-2/LMOATCC19117_0736 [fliN] + fliM + fliG acts indirectly on the complex of motA + motB.
- cheR activates and inhibits LMOATCC19117_0759 [mcp] by methylation.
- LMOATCC19117_0759 [mcp] activates cheA.
- fliN-1/fliN-2/LMOATCC19117_0736 [fliN] inhibits cheY by dephosphorylation.

## Genes
- LMOATCC19117_0759: methyl-accepting chemotaxis protein, putative [K03406]
- cheA (LMOATCC19117_0728): chemotaxis protein [K03407; EC 2.7.13.3]
- cheY (LMOATCC19117_0727): chemotaxis response regulator [K03413]
- cheV (LMOATCC19117_0725): chemotaxis protein [K03415]
- cheR (LMOATCC19117_0719): chemotaxis protein methyltransferase [K00575; EC 2.1.1.80]
- fliG (LMOATCC19117_0750): flagellar motor switch protein [K02410]
- fliM (LMOATCC19117_0735): flagellar motor switch protein [K02416]
- fliN-1 (LMOATCC19117_0729): flagellar motor switch protein, putative [K02417]
- fliN-2 (LMOATCC19117_0734): flagellar motor switch protein, putative [K02417]
- LMOATCC19117_0736: flagellar motor switch domain protein [K02417]
- motA (LMOATCC19117_0721): chemotaxis protein [K02556]
- motB (LMOATCC19117_0722): chemotaxis protein [K02557]
